One subsystem of SRR9205553.asm1 (Gibbons-Lab/2021_microbiome_course_data), a genome-scale metabolic model of an organism or community that the file does not name: 15 reactions and 18 genes.
The model file names no subsystems; reactions are grouped by the subsystem or pathway that their identifiers have in BiGG, VMH, KEGG or MetaCyc, so a group may be only a fragment of its pathway.

reaction | equation | compartment | EC | gene rule | PMID
Glucose 6-phosphate dehydrogenase | D-Glucose 6-phosphate + NADP+ <=> 6-phospho-D-glucono-1,5-lactone + H+ + NADPH | cytosol | 1.1.1.363, 1.1.1.49 | k141_89_347 | -
6-phosphogluconolactonase | 6-phospho-D-glucono-1,5-lactone + H2O => 6-Phospho-D-gluconate + H+ | cytosol | 3.1.1.31 | k141_23_14 or k141_77_53 or k141_89_346 or k141_89_347 | -
6-phosphogluconate dehydratase | 6-Phospho-D-gluconate => 2-Dehydro-3-deoxy-D-gluconate 6-phosphate + H2O | cytosol | 4.2.1.12 | k141_22_144 | -
2-dehydro-3-deoxy-phosphogluconate aldolase | 2-Dehydro-3-deoxy-D-gluconate 6-phosphate => Glyceraldehyde 3-phosphate + Pyruvate | cytosol | 4.1.2.14, 4.1.2.55 | k141_81_11 | -
Transaldolase | Glyceraldehyde 3-phosphate + Sedoheptulose 7-phosphate <=> D-Erythrose 4-phosphate + D-Fructose 6-phosphate | cytosol | 2.2.1.2 | k141_117_92 | -
Sedoheptulose 1,7-bisphosphate D-glyceraldehyde-3-phosphate-lyase | Sedoheptulose 1,7-bisphosphate <=> Dihydroxyacetone phosphate + D-Erythrose 4-phosphate | cytosol | 4.1.2.13 | k141_117_38 | -
Transketolase | D-Erythrose 4-phosphate + D-Xylulose 5-phosphate <=> D-Fructose 6-phosphate + Glyceraldehyde 3-phosphate | cytosol | 2.2.1.1 | k141_25_12 | -
Transketolase | Alpha-D-Ribose 5-phosphate + D-Xylulose 5-phosphate <=> Glyceraldehyde 3-phosphate + Sedoheptulose 7-phosphate | cytosol | 2.2.1.1 | k141_25_12 | -
Phosphofructokinase (s7p) | ATP + Sedoheptulose 7-phosphate => ADP + H+ + Sedoheptulose 1,7-bisphosphate | cytosol | 2.7.1.11 | k141_113_54 or k141_22_128 or k141_59_8 | -
Sedoheptulose-bisphosphatase | H2O + Sedoheptulose 1,7-bisphosphate => Phosphate + Sedoheptulose 7-phosphate | cytosol | 3.1.3.11, 3.1.3.37 | k141_89_355 | -
Phosphogluconate dehydrogenase | 6-Phospho-D-gluconate + NADP+ => CO2 + NADPH + D-Ribulose 5-phosphate | cytosol | 1.1.1.351, 1.1.1.44 | k141_89_348 | -
Ribulose 5-phosphate 3-epimerase | D-Ribulose 5-phosphate <=> D-Xylulose 5-phosphate | cytosol | 5.1.3.1 | k141_23_172 | -
Ribose-5-phosphate isomerase | Alpha-D-Ribose 5-phosphate <=> D-Ribulose 5-phosphate | cytosol | 5.3.1.6 | k141_22_88 or k141_25_11 | -
Glucose 6 phosphate isomerase | D-Glucose 6-phosphate <=> Beta D glucose 6 phosphate | cytosol | 5.1.3.15, 5.3.1.9 | k141_113_282 | -
Beta-D-Glucose-6-phosphate NADP+ 1-oxoreductase | Beta D glucose 6 phosphate + NADP+ => 6-phospho-D-glucono-1,5-lactone + H+ + NADPH | cytosol | 1.1.1.363, 1.1.1.49 | k141_89_347 | -

Subsystem: Pentose phosphate pathway